One subsystem of AGORA2 Campylobacter jejuni subsp jejuni P854, a genome-scale metabolic model of Campylobacter jejuni subsp jejuni P854, version 2.01: 12 reactions and 2 genes.

1. Cobinamide adenyltransferase, EC 2.5.1.17
   ATP + Cobinamide + H+ <=> Adenosyl cobinamide + triphosphate(5-)  (cytosol)

2. Adenosyl cobinamide kinase, EC 2.7.1.156
   Adenosyl cobinamide + ATP => Adenosyl cobinamide phosphate + ADP + H+  (cytosol)

3. Adenosyl cobinamide phosphate guanyltransferase, EC 2.7.1.156
   Adenosyl cobinamide phosphate + GTP + H+ => Adenosine-GDP-cobinamide + Diphosphate  (cytosol)

4. Adenosylcobalamin 5-phosphate synthase, EC 3.1.3.73
   Adenosine-GDP-cobinamide + N1-(alpha-D-ribosyl)-5,6-dimethylbenzimidazole => Adenosylcobalamin + GMP + H+  (cytosol)

5. precorrin-8X methylmutase, EC 5.4.1.2
   cobalt-precorrin 8 <=> Cobyrinate  (cytosol)
   Genes: IB90_RS02395

6. Oxygen Independent coproporphyrinogen-III oxidase, EC 1.3.99.22
   2 S-Adenosyl-L-methionine + Coproporphyrinogen III => 2 CO2 + 2 5-Deoxyadenosine + 2 L-methionine + Protoporphyrinogen IX  (cytosol)
   Genes: IB90_RS09155

7. protoporphyrinogen oxidase (anaerobic), EC 1.3.3.4
   3 Fumarate + Protoporphyrinogen IX => Protoporphyrin + 3 Succinate  (cytosol)

8. precorrin-8X methylmutase, EC 5.4.1.2
   H+ + Precorrin 8 => Hydrogenobyrinate  (cytosol)
   Genes: IB90_RS02395

9. alpha-ribazole 5-phosphate phosphatase, EC 3.1.3.-
   N1-(5-Phospho-alpha-D-ribosyl)-5,6-dimethylbenzimidazole + H2O => phosphate + N1-(alpha-D-ribosyl)-5,6-dimethylbenzimidazole  (cytosol)

10. uroporphyrinogen methyltransferase, EC 2.1.1.107
   2 S-Adenosyl-L-methionine + Uroporphyrinogen III => 2 S-Adenosyl-L-homocysteine + dihydrosirohydrochlorin + H+  (cytosol)

11. sirohydrochlorin dehydrogenase (NAD), EC 1.3.1.76, 2.1.1.107
   dihydrosirohydrochlorin + NAD+ => H+ + NADH + sirohydrochlorin  (cytosol)

12. sirohydrochlorin ferrochelatase, EC 2.1.1.107, 1.3.1.76, 4.99.1.4
   Fe2+ + sirohydrochlorin => 3 H+ + Siroheme  (cytosol)

Genes: IB90_RS02395, IB90_RS09155

Subsystem: Vitamin B12 metabolism